Reactions with no subsystem in Haemophilus influenzae
Subsystem of 727.532 (emmamglass/ProbioticsAndWomensHealth), a genome-scale metabolic model of Haemophilus influenzae. It holds 86 reactions and 66 genes.
Gene identifiers with a prefix, such as hiw:NTHI477_01669, appear to be sequence matches in KEGG and can belong to other species.

1. 3'(2'),5'-BISPHOSPHATE-NUCLEOTIDASE-RXN, EC 3.1.3.7
   Adenosine 3-5-bisphosphate + H2O => Phosphate + AMP  (cytosol)
   Genes: hiw:NTHI477_01669 or hiw:NTHI477_00256 or dal:Dalk_2742

2. ATP:N-acetyl-D-glucosamine 1-phosphotransferase, EC 2.7.1.162
   N-Acetyl-beta-D-glucosamine + ATP <=> 2-acetamido-2-deoxy-1-O-phosphonato-alpha-D-glucopyranose + ADP + H+  (cytosol)
   Genes: mbas:ALGA_0544 or bmel:DK63_1465

3. Citrate Oxaloacetate-Lyase (Forming Acetate From The Pro-S Carboxymethyl Group Of Citrate), EC 4.1.3.6
   Citrate <=> Acetate + Oxaloacetate  (cytosol)
   Genes: hit:NTHI0030 or hit:NTHI0031 or hie:R2846_0625

4. Acetate:citrate-(pro-3S)-lyase(thiol-form) ligase (AMP-forming), EC 6.2.1.22
   Citrate (pro-3S)-lyase (thiol form) + ATP + Acetate <=> Citrate (pro-3S)-lyase (acetyl form) + PPi + AMP + H+  (cytosol)
   Genes: hit:NTHI0032

5. O3-Acetyl-L-serine acetate-lyase (adding hydrogen sulfide), EC 2.5.1.47, 2.5.1.49
   H2S2O3 + O-Acetyl-L-serine + trdrd <=> Acetate + H+ + Sulfite + L-Cysteine + trdox  (cytosol)
   Genes: pfla:Pflav_073950 or hiw:NTHI477_00629

6. Hydrogen Sulfide Nadp Oxidoreductase
   3 H2O + NADP + H2S <=> NADPH + 5 H+ + Sulfite  (cytosol)
   Genes: arx:ARZXY2_1496

7. O-Succinylhomoserine (Thiol)-Lyase, EC 2.5.1.48
   L-Cysteine + O-Succinyl-L-homoserine => Cystathionine + Succinate + H+  (cytosol)
   Genes: hia:H733_0649

8. protoporphyrinogen oxidase (anaerobic), EC 1.3.3.4
   3 Fumarate + ProtoporphyrinogenIX <=> 3 Succinate + Protoporphyrin  (cytosol)

9. Protein biosynthesis
   0.5 L-Alanine + 0.25 L-Arginine + 0.5 L-Asparagine + 0.5 L-Aspartate + 0.05 L-Cysteine + 0.25 L-Glutamine + 0.5 L-Glutamate + 0.5 Glycine + 0.05 L-Histidine + 0.5 L-Isoleucine + 0.5 L-Leucine + 0.5 L-Lysine + 0.25 L-Methionine + 0.5 L-Phenylalanine + 0.25 L-Proline + 0.5 L-Serine + 0.5 L-Threonine + 0.05 L-Tryptophan + 0.25 L-Tyrosine + 0.5 L-Valine + H2O + 20 ATP => Protein biosynthesis + 20 ADP + 20 Phosphate  (cytosol)

10. Biomass Reaction
   0.4 Protein biosynthesis + 0.15 RNA transcription + 0.05 DNA replication + 0.05 Lipid + 0.2 Cell Wall polymer + 0.2 Cofactor Pool + 20 H2O + 20 ATP => Biomass + 20 ADP + 20 Phosphate  (cytosol)

11. NADH:(quinone-acceptor) oxidoreductase, EC 1.6.5.2
   Vitamin K + NADH + H+ <=> Reduced Vitamin K + NAD  (cytosol)
   Genes: asx:CDL62_16790 or esj:SJ05684_b55300 or hih:NF38_07525 or meth:MBMB1_1731

12. Pled, EC 2.7.7.65
   2 GTP <=> cdiGMP + 2 PPi + 2 H+  (cytosol)
   Genes: mls:MSLAZ_1145 or ank:AnaeK_3557 or swo:Swol_0600 or mpy:Mpsy_1340

13. precorrin-6Y C5,15-methyltransferase (decarboxylating), EC 2.1.1.132
   Cobalt-precorrin 6B + 2 S-Adenosyl-L-methionine <=> Cobalt-precorrin 8 + CO2 + 2 S-Adenosyl-homocysteine + H+  (cytosol)
   Genes: mae:Maeo_0981 or mel:Metbo_0988

14. S-adenosyl-L-methionine:tRNA 5-methylaminomethyl-2-thiouridinemethyltransferase, EC 2.1.1.61
   tRNA containing 5-aminomethyl-2-thiouridine + S-Adenosyl-L-methionine <=> tRNA containing 5-methylaminomethyl-2-thiouridylate + S-Adenosyl-homocysteine + H+  (cytosol)
   Genes: hiw:NTHI477_00120

15. N-Acetylmuramoyl-Ala amidohydrolase, EC 3.5.1.28
   N-Acetylmuramoyl-Ala + H2O <=> N-Acetyl-D-muramoate + L-Alanine  (cytosol)
   Genes: rli:RLO149_c011420 or hih:NF38_05145 or cth:Cthe_0605

16. glutathione-disulfide reductase, EC 1.8.1.7
   NADH + H+ + Oxidized glutathione <=> NAD + 2 GSH  (cytosol)
   Genes: hiw:NTHI477_01194

17. Purine-Nucleoside:Phosphate Ribosyltransferase, EC 2.4.2.1
   Purine + Ribose 1-phosphate => Nebularine + Phosphate  (cytosol)
   Genes: hiq:CGSHiGG_05840

18. 1.3.1.10-RXN, EC 1.3.1.104, 1.3.1.39
   Acyl-[acyl-carrier protein] + NADP <=> trans-2,3-Dehydroacyl-[acyl-carrier protein] + NADPH + H+  (cytosol)
   Genes: hiw:NTHI477_00008

19. Glucose 6-Phosphate Dehydrogenase (G6P-A), EC 1.1.1.49
   6-O-phosphonato-alpha-D-glucopyranose + NADP <=> NADPH + H+ + 6-phospho-D-glucono-1-5-lactone  (cytosol)
   Genes: hiw:NTHI477_01668

20. Monocarboxylic acid amide amidohydrolase, EC 3.5.1.4
   Monocarboxylic acid amide + H2O <=> NH3 + Carboxylic acid  (cytosol)
   Genes: lagg:B0E33_10030

21. CTP:tRNA cytidylyltransferase, EC 2.7.7.72
   CTP + tRNA with a 3' cytidine <=> tRNA with a 3' CC + PPi + H+  (cytosol)
   Genes: bbat:Bdt_1797 or hiw:NTHI477_00475

22. ATP:tRNA adenylyltransferase, EC 2.7.7.72
   tRNA with a 3' CC + ATP <=> tRNA with a 3' CCA end + PPi + H+  (cytosol)
   Genes: bbat:Bdt_1797 or hiw:NTHI477_00475

23. Udp-N-Acetyl-D-Galactosamine:D-Glucuronyl-N-Acetyl-1,3-Beta-D-Galactosaminylproteoglycan Beta-1,4-N-Acetylgalactosaminyltransferase, EC 2.4.1.175
   D-Glucuronyl-N-acetyl-1,3-beta-D-galactosaminylproteoglycan + UDP-N-acetyl-D-galactosamine <=> N-Acetyl-beta-D-galactosaminyl-1,4-beta-D-glucuronyl-N-acetyl-1,3- beta-D-galactosaminylproteoglycan + UDP  (cytosol)
   Genes: this:HZT40_01845

24. Alpha-D-Glucuronate:N-Acetyl-Beta-D-Galactosaminyl-(1->4)-Beta-D-Glucuronosyl-Proteoglycan 3-Beta-Glucuronosyltransferase, EC 2.4.1.226
   N-Acetyl-beta-D-galactosaminyl-(1->4)-beta-D- glucuronosylproteoglycan + UDPglucuronate <=> beta-D-Glucuronosyl-(1->3)-N-acetyl-beta-D-galactosaminyl-(1->4)- beta-D-glucuronosylproteoglycan + UDP  (cytosol)
   Genes: this:HZT40_01845

25. dTDPglucose 4-epimerase, EC 5.1.3.2
   dTDPglucose <=> dTDP-galactose  (cytosol)
   Genes: chy:CHY_0545 or hit:NTHI0471

26. Dihydrolipoamide Dehydrogenase, EC 1.8.1.4
   Dihydrolipoamide + NAD <=> Lipoamide + NADH + H+  (cytosol)
   Genes: hif:HIBPF_06070 or spho:C3E99_02635

27. PYRUVATEDECARB-RXN, EC 1.2.4.1
   Pyruvate + H+ + Lipoamide => CO2 + S-Acetyldihydrolipoamide  (cytosol)
   Genes: hit:NTHI1933

28. 3-Methyl-2-Oxobutanoate:Lipoamide Oxidoreductase(Decarboxylating And Acceptor-2-Methylpropanoylating), EC 1.2.4.4
   H+ + 3-Methyl-2-oxobutanoate + Lipoamide => S-(2-Methylpropionyl)-dihydrolipoamide + CO2  (cytosol)
   Genes: phm:PSMK_10410

29. 2-oxoisovalerate dehydrogenase, putative / 3-methyl-2-oxobutanoate dehydrogenase, putative / branched-chain alpha-keto acid dehydrogenase E1 alpha subunit, putative, EC 1.2.4.4
   2-Oxo-3-methylvalerate + H+ + Lipoamide <=> S-(2-Methylbutanoyl)-dihydrolipoamide + CO2  (cytosol)
   Genes: phm:PSMK_10410

30. Methanol Hydrogen Peroxide Oxidoreductase, EC 1.11.1.21, 1.11.1.6, 1.11.1.7
   Methanol + H2O2 => Formaldehyde + 2 H2O  (cytosol)
   Genes: hip:CGSHiEE_07335

31. (S)-2-Acetolactate pyruvate-lyase (carboxylating), EC 2.2.1.6
   2-Hydroxyethyl-ThPP + Pyruvate <=> (2S)-2-hydroxy-2-methyl-3-oxobutanoate + TPP  (cytosol)
   Genes: hit:NTHI0894 or hin:HI1584 or hin:HI1585

32. (S)-2-Aceto-2-hydroxybutanoate pyruvate-lyase (carboxylating), EC 2.2.1.6
   2-Oxobutyrate + 2-Hydroxyethyl-ThPP <=> 2-Aceto-2-hydroxybutanoate + TPP  (cytosol)
   Genes: hit:NTHI0894 or hin:HI1584 or hin:HI1585

33. 2-Acetolactate pyruvate-lyase (carboxylating), EC 2.2.1.6
   Pyruvate + 2-Hydroxyethyl-ThPP <=> TPP + ALCTT  (cytosol)
   Genes: hit:NTHI0894 or hin:HI1584 or hin:HI1585

34. 4-(phosphonooxy)threonine:NAD oxidoreductase, EC 1.1.1.262
   NAD + 4-(Phosphonooxy)-threonine => NADH + CO2 + 3-Amino-2-oxopropyl phosphate  (cytosol)
   Genes: rhj:HZY79_12550

35. ATP:adenylylsulfate 3'-phosphotransferase, EC 2.7.1.25
   ATP + Adenylylselenate <=> 3'-Phosphoadenylylselenate + ADP + H+  (cytosol)
   Genes: ksc:CD178_02331 or nio:NITINOP_1277

36. Atp:L-Selenomethione S-Adenosyltransferase, EC 2.5.1.6
   H2O + ATP + Selenomethionine <=> Se-Adenosylselenomethionine + Phosphate + PPi + H+  (cytosol)
   Genes: hit:NTHI1340

37. UDP-N-acetyl-D-glucosamine:protein-O-beta-N-acetyl-D-glucosaminyl transferase, EC 2.4.1.255
   [Protein]-L-serine + UDP-N-acetylglucosamine <=> [Protein]-3-O-(N-acetyl-D-glucosaminyl)-L-serine + UDP  (cytosol)
   Genes: pmf:P9303_02811

38. tRNA-guanine:queuine tRNA-ribosyltransferase, EC 2.4.2.29
   Base Q + tRNA guanine <=> tRNA queuine + Guanine  (cytosol)
   Genes: hin:HI0244 or psf:PSE_3210

39. [enzyme]-S-sulfanylcysteine:tRNA-uridine sulfurtransferase(ATP-hydrolysing), EC 2.8.1.4
   tRNA uridine + C15812 + ATP <=> tRNA containing s2U + C15811 + PPi + AMP  (cytosol)
   Genes: fph:Fphi_1863 or hiw:NTHI477_01205 or rrd:RradSPS_1358

40. Cyanoglycoside glucohydrolase, EC 3.2.1.21
   Cyanoglycoside + H2O <=> Cyanohydrin + D-Glucose  (cytosol)
   Genes: noa:BKM31_32915 or now:GBF35_11770

41. Histidinol dehydrogenase, EC 1.1.1.23
   H2O + 2 NAD + L-Histidinol <=> 2 NADH + 3 H+ + L-Histidine  (cytosol)
   Genes: hit:NTHI0600

42. Protein N6 Octanoyl Lysine Sulfur Sulfurtransferase
   2 S + S-Adenosyl-L-methionine + Protein N6-(octanoyl)lysine <=> Protein N6-(lipoyl)lysine + L-Methionine + H+ + 5'-Deoxyadenosine  (cytosol)
   Genes: hit:NTHI0033

43. tRNA containing 5-carboxymethylaminomethyl-2-thiouridine:oxygenoxidoreductase, EC 1.5.3.-
   tRNA containing cnm5s2U + H2O + O2 <=> tRNA containing 5-aminomethyl-2-thiouridine + H2O2 + Glyoxalate  (cytosol)
   Genes: hiw:NTHI477_00120

44. R05617_c
   37 1-4-Dihydroxy-2-naphthoate + 14 Farnesylfarnesylgeraniol <=> 27 CO2 + 14 PPi + 135 H+ + 47 2dmmq7  (cytosol)
   Genes: hih:NF38_02520

45. UDP-alpha-D-glucose:glycogenin alpha-D-glucosyltransferase, EC 2.4.1.186
   Glycogenin + UDP-glucose <=> alpha-D-Glucosylglycogenin + UDP  (cytosol)
   Genes: lxl:KDY119_03249

46. myristoyl-UDP-glucosyltransferase (monoglucosyl)
   1,2-Diacyl-sn-glycerol ditetradecanoyl + UDP-glucose <=> Monoglucosyl-1,2 dimyristoylglycerol + UDP  (cytosol)

47. Lipid composition
   0.005 Phosphatidylglycerophosphate dihexadecanoyl + 0.005 Phosphatidylglycerol dioctadecanoyl + 0.005 Diglucosyl-1,2 dipalmitoylglycerol + 0.005 Diglucosyl-1,2 dimyristoylglycerol + 0.005 Monoglucosyl-1,2 dipalmitoylglycerol + 0.005 Phosphatidylglycerophosphate ditetradecanoyl + 0.005 Monoglucosyl-1,2 dimyristoylglycerol => Lipid  (cytosol)

48. myristoyl-UDP-glucosyltransferase (diglucosyl)
   UDP-glucose + Monoglucosyl-1,2 dimyristoylglycerol <=> UDP + Diglucosyl-1,2 dimyristoylglycerol  (cytosol)

49. RNA transcription
   0.5 CTP + 0.5 UTP + 2 ATP + 0.5 GTP + H2O => RNA transcription + 2 ADP + 2 Phosphate + PPi  (cytosol)

50. palmitoyl-UDP-glucosyltransferase (monoglucosyl)
   1,2-Diacyl-sn-glycerol dihexadecanoyl + UDP-glucose <=> UDP + Monoglucosyl-1,2 dipalmitoylglycerol  (cytosol)

51. palmitoyl-UDP-glucosyltransferase (diglucosyl)
   UDP-glucose + Monoglucosyl-1,2 dipalmitoylglycerol <=> UDP + Diglucosyl-1,2 dipalmitoylglycerol  (cytosol)

52. Sodium Pump, EC 3.6.3.9, 7.2.2.l
   3 Na+ [extracellular] + H2O [extracellular] + ATP [cytosol] + 2 K+ [extracellular] <=> 2 K+ [cytosol] + 3 Na+ [cytosol] + ADP [cytosol] + Phosphate [cytosol] + H+ [cytosol]

53. mevalonate kinase (gtp)
   Mevalonic acid + GTP <=> 5-phosphomevalonate + GDP + H+  (cytosol)

54. Fatty acid oxidation (octadecanoate)
   8 NADH + PPi + AMP + 9 Acetyl-CoA + 9 H+ + 8 FADH2 => ocdca + 8 H2O + ATP + 8 NAD + 9 CoA + 8 FAD  (cytosol)

55. Phospholipase A1 (phosphatidate, n-C18:0) (periplasm), EC 3.1.1.32
   H2O + 1,2-dioctadecanoyl-sn-glycerol 3-phosphate <=> 2-octadecanoyl-sn-glycerol 3-phosphate + H+ + ocdca  (cytosol)

56. Lysophospholipase L2 (2-acylglycerophosphotidate, n-C18:0), EC 3.1.1.5
   H2O + 2-octadecanoyl-sn-glycerol 3-phosphate <=> 2 H+ + Glycerol-3-phosphate + ocdca  (cytosol)

57. Phosphatidylglycerol synthase (n-C14:0), EC 2.7.8.5
   CDP-1,2-ditetradecanoylglycerol + Glycerol-3-phosphate <=> Phosphatidylglycerophosphate ditetradecanoyl + CMP  (cytosol)

58. Lysophospholipase L2 (2-acylglycerophosphotidate, n-C16:0), EC 3.1.1.5
   H2O + 2-hexadecanoyl-sn-glycerol 3-phosphate <=> 2 H+ + Glycerol-3-phosphate + Palmitate  (cytosol)

59. Phosphatidylglycerol synthase (n-C16:0), EC 2.7.8.5
   Glycerol-3-phosphate + CDP-1,2-dihexadecanoylglycerol <=> CMP + Phosphatidylglycerophosphate dihexadecanoyl  (cytosol)

60. Lysophospholipase L2 (2-acylglycerophosphotidate, n-C14:0), EC 3.1.1.5
   H2O + 2-tetradecanoyl-sn-glycerol 3-phosphate <=> 2 H+ + Glycerol-3-phosphate + Myristic acid  (cytosol)

61. Phospholipase A1 (phosphatidate, n-C14:0) (periplasm), EC 3.1.1.32
   1,2-ditetradecanoyl-sn-glycerol 3-phosphate + H2O <=> Myristic acid + 2-tetradecanoyl-sn-glycerol 3-phosphate + H+  (cytosol)

62. Phospholipase A1 (phosphatidate, n-C16:0) (periplasm), EC 3.1.1.32
   1,2-dihexadecanoyl-sn-glycerol 3-phosphate + H2O <=> 2-hexadecanoyl-sn-glycerol 3-phosphate + H+ + Palmitate  (cytosol)

63. Cofactor Pool
   0.005 Mn2+ + 0.005 Ca2+ + 0.005 BIOT + 0.005 PAN + 0.005 Pyridoxol + 0.005 Folate + 0.005 Nicotinamide + 0.005 ABEE + 0.005 Riboflavin + 0.005 Thiamin + 0.005 Co2+ + 0.005 Mg + 0.005 Na+ + 0.005 Fe2+ + 0.005 K+ + 0.005 Cl- + 0.005 Acetyl-CoA + 0.0005 CoA + 0.0005 FAD + 0.005 NAD + 0.005 NADH + 0.005 NADP + 0.005 NADPH + 0.005 ATP + 0.005 ADP + 0.5 Phosphate + 0.005 PPi + 0.005 GTP + 0.005 GDP => Cofactor Pool  (cytosol)

64. DNA replication
   dATP + 0.5 dCTP + TTP + 0.5 dGTP + 4 ATP + H2O => DNA replication + 4 ADP + 4 Phosphate + PPi  (cytosol)

65. diacylglycerol kinase (n-C14:0), EC 2.7.1.107
   ATP + 1,2-Diacyl-sn-glycerol ditetradecanoyl <=> ADP + 1,2-ditetradecanoyl-sn-glycerol 3-phosphate  (cytosol)

66. CDP-Diacylglycerol pyrophostatase (n-C14:0), EC 3.6.1.26
   CDP-1,2-ditetradecanoylglycerol + H2O <=> CMP + H+ + 1,2-ditetradecanoyl-sn-glycerol 3-phosphate  (cytosol)

67. Fatty acid oxidation (n-C16:0)
   7 NADH + PPi + AMP + 8 Acetyl-CoA + 8 H+ + 7 FADH2 => 7 H2O + ATP + 7 NAD + 8 CoA + 7 FAD + Palmitate  (cytosol)

68. CDP-Diacylglycerol pyrophostatase (n-C16:0), EC 3.6.1.26
   CDP-1,2-dihexadecanoylglycerol + H2O <=> CMP + H+ + 1,2-dihexadecanoyl-sn-glycerol 3-phosphate  (cytosol)

69. diacylglycerol kinase (n-C16:0), EC 2.7.1.107
   ATP + 1,2-Diacyl-sn-glycerol dihexadecanoyl <=> ADP + 1,2-dihexadecanoyl-sn-glycerol 3-phosphate  (cytosol)

70. Fatty acid oxidation (tetradecanoate)
   6 NADH + PPi + AMP + 7 Acetyl-CoA + 7 H+ + 6 FADH2 => 6 H2O + ATP + 6 NAD + 7 CoA + 6 FAD + Myristic acid  (cytosol)

71. Teichoic acid biosynthesis
   N-Acetyl-beta-D-mannosaminyl-1,4-N-acetyl-D- glucosaminyldiphosphoundecaprenol + CDPglycerol => CMP + Teichoic acid  (cytosol)

72. Gram positive cell wall biosynthesis
   0.05 Teichoic acid + 1.5 generic peptidoglycan (mass) => Cell Wall polymer  (cytosol)

73. alcohol dehydrogenase [NAD(P)+], EC 1.1.1.71
   Fenchyl alcohol + NAD + H+ <=> NADH + (S)-(-)-Citronellal  (cytosol)

74. Aldehyde Dehydrogenase [Nad(P)+], EC 1.2.1.5
   (S)-(-)-Citronellal + H2O + NAD <=> Decanoate + NADH  (cytosol)

75. 4-Aminobenzoate Hydroxylase, EC 1.14.13.27
   O2 + 2 H+ + ABEE + NADH-P-OR-NOP <=> H2O + CO2 + p-Aminophenol + NAD(P)+  (cytosol)

76. Nitric Oxide,Nad(P)H:Oxygen Oxidoreductase, EC 1.14.12.17
   2 O2 + 2 NO + NADH-P-OR-NOP <=> H+ + 2 Nitrate + NAD(P)+  (cytosol)

77. Nitrite:(acceptor) oxidoreductase, EC 1.7.99.4
   H2O + Nitrite + 2 Cytochrome c3+ <=> Nitrate + 3 H+ + 2 Cytochrome c2+  (cytosol)
   Genes: hiw:NTHI477_01388

78. Cytochrome C Oxidase, EC 1.7.2.1, 1.9.3.1
   O2 + 4 H+ + 4 Cytochrome c2+ <=> 2 H2O + 4 Cytochrome c3+  (cytosol)
   Genes: hhy:Halhy_4875

79. Ferrocytochrome C Oxygen Oxidoreductase
   3 O2 + 12 H+ + 4 Cytochrome c2+ <=> 6 H2O + 4 Cytochrome c3+  (cytosol)

80. Peptidoglycan synthesis
   Undecaprenyl-diphospho-N-acetylmuramoyl-(N-acetylglucosamine)-L-alanyl-gamma-D-glutamyl-L-lysyl-D-alanyl-D-alanine + Undecaprenyl-diphospho-N-acetylmuramoyl--N-acetylglucosamine-L-ala-D-glu-meso-2-6-diaminopimeloyl-D-ala-D-ala + 4 ATP + H2O => generic peptidoglycan (mass) + Bactoprenyl diphosphate + 0.5 D-Alanine + 4 ADP + 4 Phosphate  (cytosol)

81. rxn40643_c, EC 1.14.14.47
   3 Reduced-flavodoxins + 4 O2 + 2 L-Arginine + 4 H+ <=> 3 Oxidized-flavodoxins + 4 H2O + 2 Citrulline + 2 NO  (cytosol)

82. rxn41598_c, EC 1.18.6.2
   40 H2O + 40 ATP + N2 + 12 Reduced-ferredoxins <=> 40 ADP + 40 Phosphate + 2 NH3 + 26 H+ + 3 H2 + 12 Oxidized-ferredoxins  (cytosol)

83. biotin carboxylase, EC 6.3.4.14
   Holo-[carboxylase] + ATP + H2CO3 <=> Carboxybiotin-carboxyl-carrier protein + ADP + Phosphate + H+  (cytosol)
   Genes: hiw:NTHI477_00736

84. Acetyl-Coa Carboxylase (Biotin-Dependent), EC 6.4.1.2
   Acetyl-CoA + Carboxybiotin-carboxyl-carrier protein <=> Malonyl-CoA + Holo-[carboxylase]  (cytosol)
   Genes: hiw:NTHI477_00393 or hik:HifGL_001736

85. cardiolipin synthase (periplasmic, n-C18:0)
   2 Phosphatidylglycerol dioctadecanoyl <=> cardiolipin tetraoctadecanoyl + Glycerol  (cytosol)

86. cardiolipin hydrolase (periplasm, n-C18:0)
   cardiolipin tetraoctadecanoyl + H2O <=> 1,2-dioctadecanoyl-sn-glycerol 3-phosphate + Phosphatidylglycerol dioctadecanoyl  (cytosol)